One subsystem of Lahtvee2016 - Automatically generated model for S. cerevisiae - osmo400_1 (BioModels MODEL1511100012), a genome-scale metabolic model of Saccharomyces cerevisiae: 10 reactions.

- ATP + glycerone → ADP + glycerone phosphate in the cytosol. Dihydroxyacetone kinase 1 (EC 2.7.1.29), no gene assigned.
- NADH + glycerone phosphate → NAD(+) + sn-glycerol 3-phosphate in the cytosol. Glycerol-3-phosphate dehydrogenase [NAD+] 1 (EC 1.1.1.8), no gene assigned.
- sn-glycerol 3-phosphate + acyl CoAs → CoA + acyl-sn-glycerol 3-phosphates in the cytosol. Glycerol-3-phosphate O-acyltransferase 2 (EC 2.3.1.15), no gene assigned.
- CoA + acyl-sn-glycerol 3-phosphates → sn-glycerol 3-phosphate + acyl CoAs in the cytosol. Glycerol-3-phosphate O-acyltransferase 1 (EC 2.3.1.15), no gene assigned.
- diglycerides + acyl CoAs → CoA + triglycerides in the cytosol. Diacylglycerol O-acyltransferase 1 (EC 2.3.1.20), no gene assigned.
- glycerone phosphate + acyl CoAs → CoA + acylglycerone phosphates in the cytosol. Dihydroxyacetone phosphate acyltransferase 2 (EC 2.3.1.42), no gene assigned.
- NADPH + acylglycerone phosphates → NADP(+) + acyl-sn-glycerol 3-phosphates in the cytosol. NADPH-dependent 1-acyldihydroxyacetone phosphate reductase (EC 1.1.1.101), no gene assigned.
- CoA + acylglycerone phosphates → glycerone phosphate + acyl CoAs in the cytosol. Dihydroxyacetone phosphate acyltransferase 1 (EC 2.3.1.42), no gene assigned.
- FAD [mitochondria] + sn-glycerol 3-phosphate [cytosol] → FADH2 [mitochondria] + glycerone phosphate [cytosol]. Glycerol-3-phosphate dehydrogenase, mitochondrial (EC 1.1.99.5), no gene assigned.
- ATP + glycerol → ADP + sn-glycerol 3-phosphate in the cytosol. Glycerol kinase (EC 2.7.1.30), no gene assigned.

Subsystem: Glycerol metabolism (glycerolipid metabolism)